Cardiolipin Biosynthesis CL(20:5(5Z,8Z,11Z,14Z,17Z)/16:0/20:5(5Z,8Z,11Z,14Z,17Z)/20:5(5Z,8Z,11Z,14Z,17Z)) (SMP0233780)

Organism: Homo sapiens
Category: Metabolite Pathway / Metabolic

Description
Cardiolipin (CL) is an important component of the inner mitochondrial membrane where it constitutes about 20% of the total lipid composition. It is essential for the optimal function of numerous enzymes that are involved in mitochondrial energy metabolism (Wikipedia). Cardiolipin biosynthesis occurs mainly in the mitochondria, but there also exists an alternative synthesis route for CDP-diacylglycerol that takes place in the endoplasmic reticulum. This second route may supplement this pathway. All membrane-localized enzymes are coloured dark green in the image. First, dihydroxyacetone phosphate (or glycerone phosphate) from glycolysis is used by the cytosolic enzyme glycerol-3-phosphate dehydrogenase [NAD(+)] to synthesize sn-glycerol 3-phosphate. Second, the mitochondrial outer membrane enzyme glycerol-3-phosphate acyltransferase esterifies an acyl-group to the sn-1 position of sn-glycerol 3-phosphate to form 1-acyl-sn-glycerol 3-phosphate (lysophosphatidic acid or LPA). Third, the enzyme 1-acyl-sn-glycerol-3-phosphate acyltransferase converts LPA into phosphatidic acid (PA or 1,2-diacyl-sn-glycerol 3-phosphate) by esterifying an acyl-group to the sn-2 position of the glycerol backbone. PA is then transferred to the inner mitochondrial membrane to continue cardiolipin synthesis. Fourth, magnesium-dependent phosphatidate cytidylyltransferase catalyzes the conversion of PA into CDP-diacylglycerol. Fifth, CDP-diacylglycerol--glycerol-3-phosphate 3-phosphatidyltransferase synthesizes phosphatidylglycerophosphate (PGP). Sixth, phosphatidylglycerophosphatase and protein-tyrosine phosphatase dephosphorylates PGP to form phosphatidylglycerol (PG). Last, cardiolipin synthase catalyzes the synthesis of cardiolipin by transferring a phosphatidyl group from a second CDP-diacylglycerol to PG. It requires a divalent metal cation cofactor.

Proteins
Glycerol-3-phosphate dehydrogenase [NAD(+)], cytoplasmic (GPD1, P21695); 1-Acyl-sn-glycerol-3-phosphate acyltransferase epsilon (AGPAT5, Q9NUQ2); Phosphatidate cytidylyltransferase 2 (CDS2, O95674); CDP-diacylglycerol--glycerol-3-phosphate 3-phosphatidyltransferase, mitochondrial (PGS1, Q32NB8); Phosphatidylglycerophosphatase and protein-tyrosine phosphatase 1 (PTPMT1, Q8WUK0); Cardiolipin synthase (CRLS1, Q9UJA2); Glycerol-3-phosphate acyltransferase

Genes in the diagram
GPAM

Metabolites
CDP-DG(20:5(5Z,8Z,11Z,14Z,17Z)/20:5(5Z,8Z,11Z,14Z,17Z)); Coenzyme A; Cytidine monophosphate; Cytidine triphosphate; Dihydroxyacetone phosphate; Eicosapentaenoyl-CoA; Glycerol 3-phosphate; Hydrogen Ion; LysoPA(20:5(5Z,8Z,11Z,14Z,17Z)/0:0); NAD; NADH; PA(20:5(5Z,8Z,11Z,14Z,17Z)/16:0); PG(16:0/16:0); Phosphate; Pyrophosphate; Water

Reactions among these elements
1. Dihydroxyacetone phosphate + NADH => Glycerol 3-phosphate + NAD; enzyme: Glycerol-3-phosphate dehydrogenase [NAD(+)], cytoplasmic (GPD1)
2. Eicosapentaenoyl-CoA + Glycerol 3-phosphate => Coenzyme A + LysoPA(20:5(5Z,8Z,11Z,14Z,17Z)/0:0); enzyme: Glycerol-3-phosphate acyltransferase (GPAM)

References
PMID 16678169, PMID 21173190, PMID 22409430, PMID 16460752, PMID 24549054, PMID 7772607, PMID 14702039, PMID 17974005